One subsystem of AGORA2 Clostridium botulinum NCTC 2916, a genome-scale metabolic model of Clostridium botulinum NCTC 2916, version 2.01: 5 reactions and 5 genes.

1. Dimethylallyltranstransferase, EC 2.5.1.1
   Dimethylallyl diphosphate + Isopentenyl diphosphate → Geranyl diphosphate + Diphosphate  (cytosol)
   Genes: CBN_RS14950 and unknown genes
   Rhea 22411; KEGG R01658; MetaNetX MNXR97512

2. Geranyltranstransferase, EC 2.5.1.10
   Geranyl diphosphate + Isopentenyl diphosphate → Farnesyl diphosphate + Diphosphate  (cytosol)
   Genes: unknown genes and CBN_RS14950 and unknown gene) or CBN_RS14950
   Rhea 19364; KEGG R02003; MetaNetX MNXR99634

3. Farnesyltranstransferase, EC 2.5.1.29
   Farnesyl diphosphate + Isopentenyl diphosphate → 2-trans,6-trans,10-trans-geranylgeranyl diphosphate(3-) + Diphosphate  (cytosol)
   Genes: CBN_RS01610
   MetaNetX MNXR55435

4. Farnesyltranstransferase (Trans, Trans, Cis-Geranylgeranyl Diphosphate-Generating), EC 2.5.1.-
   Farnesyl diphosphate + Isopentenyl diphosphate → Diphosphate + trans,trans,cis-Geranylgeranyl diphosphate  (cytosol)
   Genes: CBN_RS12670 or CBN_RS16030
   MetaNetX MNXR99666

5. Squalene epoxidase (nad[c])
   proton + Nicotinamide adenine dinucleotide - reduced + O2 + squalene → (S)-2,3-epoxysqualene + Water + Nicotinamide adenine dinucleotide  (cytosol)
   Genes: WP_004440216.1
   MetaNetX MNXR4898

Genes: CBN_RS14950, CBN_RS01610, CBN_RS12670, CBN_RS16030, WP_004440216.1

Subsystem: Cholesterol metabolism